Pathway: Biosynthesis of secondary metabolites - Hymenobacter sediminicola (part 2 of 2)
KEGG pathway hsk01110
Organism: Hymenobacter sediminicola (Prokaryotes > Bacteria > Bacteroidota > Hymenobacter)
Projected from a reference pathway through KEGG orthologs, so not all of it need apply to this organism.
Only part of this genome's gene assignments is listed here.

Further reactions:
- Acetate <=> Acetyl-CoA. ATP + Acetate + CoA <=> AMP + Diphosphate + Acetyl-CoA (R00235, EC 6.2.1.1). Catalysed by acetyl-CoA synthetase: acs (H4317_10300).
- Propanoyl-CoA + Acetyl-CoA <=> 2-Methylacetoacetyl-CoA. Propanoyl-CoA + Acetyl-CoA <=> CoA + 2-Methylacetoacetyl-CoA (R00927, EC 2.3.1.16). Catalysed by acetyl-CoA acyltransferase: H4317_17210.
- cis-beta-D-Glucosyl-2-hydroxycinnamate <=> cis-2-Hydroxycinnamate. cis-beta-D-Glucosyl-2-hydroxycinnamate + H2O <=> cis-2-Hydroxycinnamate + D-Glucose (R04998, EC 3.2.1.21). Catalysed by beta-glucosidase: bglX (H4317_01140), bglX (H4317_01490).
- Malonyl-CoA <=> Dodecanoyl-[acyl-carrier protein]. Malonyl-CoA + Acetyl-CoA <=> Dodecanoyl-[acyl-carrier protein] (R11671). Catalysed by 3-oxoacyl-[acyl-carrier protein] reductase: fabG (H4317_14065), H4317_18530; enoyl-[acyl-carrier protein] reductase I: H4317_14840; [acyl-carrier-protein] S-malonyltransferase: fabD.
- L-Aspartate <=> Oxaloacetate. L-Aspartate + 2-Oxoglutarate <=> Oxaloacetate + L-Glutamate (R00355, EC 2.6.1.1). Catalysed by aspartate aminotransferase: H4317_07210, H4317_10370, H4317_14140, H4317_16085.
- Oxaloacetate <=> Phosphoenolpyruvate. ATP + Oxaloacetate <=> ADP + Phosphoenolpyruvate + CO2 (R00341, EC 4.1.1.49). Catalysed by phosphoenolpyruvate carboxykinase (ATP): pckA (H4317_00605), pckA (H4317_08725).
- Pyruvate <=> Phosphoenolpyruvate. ATP + Pyruvate <=> ADP + Phosphoenolpyruvate (R00200, EC 2.7.1.40). Catalysed by pyruvate kinase: pyk (H4317_15395).
- Pyruvate <=> Acetyl-CoA. Pyruvate + CoA + NAD+ <=> Acetyl-CoA + CO2 + NADH + H+ (R00209, EC 1.2.1.104). Catalysed by pyruvate dehydrogenase E1 component subunit alpha: pdhA (H4317_00095); pyruvate dehydrogenase E1 component subunit beta: H4317_11460; dihydrolipoyl dehydrogenase: lpdA; pyruvate dehydrogenase E2 component (dihydrolipoyllysine-residue acetyltransferase): H4317_06740.
- L-Tyrosine <=> 3-(4-Hydroxyphenyl)pyruvate. L-Tyrosine + 2-Oxoglutarate <=> 3-(4-Hydroxyphenyl)pyruvate + L-Glutamate (R00734, EC 2.6.1.1, 2.6.1.9). Catalysed by aspartate aminotransferase: H4317_07210, H4317_10370, H4317_14140, H4317_16085; histidinol-phosphate aminotransferase: hisC.
- all-trans-Neurosporene <=> beta-Zeacarotene (R04801, EC 5.5.1.19). Catalysed by lycopene beta-cyclase: H4317_18360.
- Dimethylallyl diphosphate <=> tRNA containing 6-isopentenyladenosine. Dimethylallyl diphosphate + tRNA adenine <=> Diphosphate + tRNA containing 6-isopentenyladenosine (R01122, EC 2.5.1.75). Catalysed by tRNA dimethylallyltransferase: miaA (H4317_07820).
- Dimethylallyl diphosphate <=> 1-Hydroxy-2-methyl-2-butenyl 4-diphosphate. Dimethylallyl diphosphate + 2 Oxidized ferredoxin + H2O <=> 1-Hydroxy-2-methyl-2-butenyl 4-diphosphate + 2 Reduced ferredoxin + 2 H+ (R08210, EC 1.17.7.4). Catalysed by 4-hydroxy-3-methylbut-2-en-1-yl diphosphate reductase: H4317_13705, H4317_15850.
- Menaquinone <=> Menaquinol. Menaquinone + H+ + NADH <=> Menaquinol + NAD+ (R02964, EC 1.6.5.2). Catalysed by NAD(P)H dehydrogenase (quinone): wrbA (H4317_03150); NAD(P)H dehydrogenase (quinone): H4317_09030.
- Phylloquinol <=> Phylloquinone. Phylloquinone + NADH + H+ <=> Phylloquinol + NAD+ (R03816, EC 1.6.5.2). Catalysed by NAD(P)H dehydrogenase (quinone): wrbA; NAD(P)H dehydrogenase (quinone): H4317_09030.
- L-Valine <=> 3-Methyl-2-oxobutanoic acid. L-Valine + H2O + NAD+ <=> 3-Methyl-2-oxobutanoic acid + Ammonia + NADH + H+ (R01434, EC 1.4.1.9). Catalysed by leucine dehydrogenase: H4317_18895.
- L-Isoleucine <=> (S)-3-Methyl-2-oxopentanoic acid. L-Isoleucine + NAD+ + H2O <=> (S)-3-Methyl-2-oxopentanoic acid + Ammonia + NADH + H+ (R02196, EC 1.4.1.9). Catalysed by leucine dehydrogenase: H4317_18895.
- 2-Oxoglutarate <=> Succinyl-CoA. 2-Oxoglutarate + CoA + NAD+ <=> Succinyl-CoA + CO2 + NADH + H+ (R08549, EC 1.2.1.105). Catalysed by 2-oxoglutarate dehydrogenase E1 component: H4317_01905; dihydrolipoyl dehydrogenase: lpdA; 2-oxoglutarate dehydrogenase E2 component (dihydrolipoamide succinyltransferase): odhB (H4317_01910), H4317_12155.
- N-Acetyl-L-glutamate <=> N-Acetyl-L-glutamate 5-phosphate. ATP + N-Acetyl-L-glutamate <=> ADP + N-Acetyl-L-glutamate 5-phosphate (R02649, EC 2.7.2.8). Catalysed by acetylglutamate kinase: argB (H4317_14025).
- Uroporphyrinogen I <=> Coproporphyrinogen I. Uroporphyrinogen I <=> Coproporphyrinogen I + 4 CO2 (R04972, EC 4.1.1.37). Catalysed by uroporphyrinogen decarboxylase: hemE.
- Coproporphyrinogen III <=> Coproporphyrin III. Coproporphyrinogen III + 3 Oxygen <=> Coproporphyrin III + 3 Hydrogen peroxide (R04178, EC 1.3.3.15). Catalysed by protoporphyrinogen/coproporphyrinogen III oxidase: hemG.
- Protoporphyrin <=> Magnesium protoporphyrin. ATP + Protoporphyrin + Magnesium cation + H2O <=> ADP + Orthophosphate + Magnesium protoporphyrin + 2 H+ (R03877, EC 6.6.1.1). Catalysed by magnesium chelatase subunit I: H4317_10515.
- Heme <=> Heme O. Heme + H2O + trans,trans-Farnesyl diphosphate <=> Heme O + Diphosphate (R07411, EC 2.5.1.141). Catalysed by heme o synthase: cyoE (H4317_05540).
- Heme O <=> Heme A. Heme O + H2O + 2 Acceptor <=> Heme A + 2 Reduced acceptor (R07412, EC 1.17.99.9). Catalysed by heme a synthase: H4317_05535.
- 3-Phospho-D-glycerate <=> 3-Phospho-D-glyceroyl phosphate. ATP + 3-Phospho-D-glycerate <=> ADP + 3-Phospho-D-glyceroyl phosphate (R01512, EC 2.7.2.3). Catalysed by phosphoglycerate kinase: H4317_13255.
- 3-Phospho-D-glycerate <=> 3-Phosphonooxypyruvate. 3-Phospho-D-glycerate + NAD+ <=> 3-Phosphonooxypyruvate + NADH + H+ (R01513, EC 1.1.1.95). Catalysed by D-3-phosphoglycerate dehydrogenase / 2-oxoglutarate reductase: serA (H4317_05885), H4317_10750.
- L-Serine <=> Pyruvate. L-Serine <=> Pyruvate + Ammonia (R00220, EC 4.3.1.17). Catalysed by L-serine dehydratase: sdaAB (H4317_09325), sdaAA (H4317_17640).
- O-Phospho-L-serine <=> 3-Phosphonooxypyruvate. O-Phospho-L-serine + 2-Oxoglutarate <=> 3-Phosphonooxypyruvate + L-Glutamate (R04173, EC 2.6.1.52). Catalysed by phosphoserine aminotransferase: H4317_12255.
- L-Serine <=> L-Cysteine. L-Serine + Hydrogen sulfide <=> L-Cysteine + H2O (R00891, EC 4.2.1.22). Catalysed by cystathionine beta-synthase: H4317_15880.
- L-Serine <=> L-Cystathionine. L-Serine + L-Homocysteine <=> L-Cystathionine + H2O (R01290, EC 4.2.1.22). Catalysed by cystathionine beta-synthase: H4317_15880.
- L-Cystathionine <=> L-Homocysteine. L-Cystathionine + H2O <=> L-Homocysteine + Ammonia + Pyruvate (R01286, EC 4.4.1.13). Catalysed by cysteine-S-conjugate beta-lyase: H4317_04590.
- L-Homocysteine <=> L-Methionine. 5-Methyltetrahydrofolate + L-Homocysteine <=> Tetrahydrofolate + L-Methionine (R00946, EC 2.1.1.13). Catalysed by 5-methyltetrahydrofolate--homocysteine methyltransferase: metH (H4317_01000).
- 2-Oxo-5-methylthiopentanoic acid <=> Homomethionine. 2-Oxo-5-methylthiopentanoic acid + L-Amino acid <=> Homomethionine + 2-Oxo acid (R08622, EC 2.6.1.-). Catalysed by branched-chain amino acid aminotransferase: H4317_05310.
- 2-Phospho-D-glycerate <=> Phosphoenolpyruvate. 2-Phospho-D-glycerate <=> Phosphoenolpyruvate + H2O (R00658, EC 4.2.1.11). Catalysed by enolase 1/2/3: eno (H4317_03625).
- 2-Phospho-D-glycerate <=> 3-Phospho-D-glycerate (R01518, EC 5.4.2.12). Catalysed by 2,3-bisphosphoglycerate-independent phosphoglycerate mutase: H4317_00735.
- Ammonia <=> L-Glutamine. L-Glutamine + H2O <=> L-Glutamate + Ammonia (R00256, EC 3.5.1.2, 6.3.5.5). Catalysed by carbamoyl-phosphate synthase large subunit: carB; carbamoyl-phosphate synthase small subunit: carA; phosphoribosylformylglycinamidine synthase subunit PurQ / glutaminase: H4317_02195.
- L-Proline <=> (S)-1-Pyrroline-5-carboxylate. L-Proline + Quinone <=> (S)-1-Pyrroline-5-carboxylate + Hydroquinone (R01253, EC 1.5.5.2). Catalysed by proline dehydrogenase: H4317_14710.
- Links D-Glyceraldehyde and D-Glycerate. D-Glyceraldehyde + NAD+ + H2O <=> D-Glycerate + NADH + H+ (R01752, EC 1.2.1.3). Catalysed by aldehyde dehydrogenase (NAD+): H4317_02070.
- CDP-diacylglycerol <=> Phosphatidylserine. CDP-diacylglycerol + L-Serine <=> CMP + Phosphatidylserine (R01800, EC 2.7.8.8). Catalysed by CDP-diacylglycerol---serine O-phosphatidyltransferase: H4317_16780.
- Phosphatidylserine <=> Phosphatidylethanolamine. Phosphatidylserine <=> Phosphatidylethanolamine + CO2 (R02055, EC 4.1.1.65). Catalysed by phosphatidylserine decarboxylase: H4317_18730.
- Phosphatidate <=> CDP-diacylglycerol. CTP + Phosphatidate <=> Diphosphate + CDP-diacylglycerol (R01799, EC 2.7.7.41). Catalysed by phosphatidate cytidylyltransferase: H4317_18740.
- Phosphatidate <=> 1-Acyl-sn-glycerol 3-phosphate. Phosphatidate + CoA <=> 1-Acyl-sn-glycerol 3-phosphate + Acyl-CoA (R02241, EC 2.3.1.51). Catalysed by 1-acyl-sn-glycerol-3-phosphate acyltransferase: H4317_05335.
- 1,2-Diacyl-sn-glycerol <=> Phosphatidate. ATP + 1,2-Diacyl-sn-glycerol <=> ADP + Phosphatidate (R02240, EC 2.7.1.107). Catalysed by diacylglycerol kinase (ATP): H4317_00635.
- ADP <=> ATP. ATP + NDP <=> ADP + Nucleoside triphosphate (R00331, EC 2.7.4.6). Catalysed by nucleoside-diphosphate kinase: H4317_16575.
- L-Ornithine <=> L-Glutamate 5-semialdehyde. L-Ornithine + 2-Oxoglutarate <=> L-Glutamate 5-semialdehyde + L-Glutamate (R00667, EC 2.6.1.13). Catalysed by ornithine--oxo-acid transaminase: rocD (H4317_01495).
- N-Acetyl-L-glutamate 5-semialdehyde <=> N-Acetyl-L-glutamate 5-phosphate. N-Acetyl-L-glutamate 5-semialdehyde + Orthophosphate + NADP+ <=> N-Acetyl-L-glutamate 5-phosphate + NADPH + H+ (R03443, EC 1.2.1.38). Catalysed by N-acetyl-gamma-glutamyl-phosphate reductase: H4317_14010.
- sn-Glycerol 3-phosphate <=> Glycerone phosphate. sn-Glycerol 3-phosphate + NAD+ <=> Glycerone phosphate + NADH + H+ (R00842, EC 1.1.1.94). Catalysed by glycerol-3-phosphate dehydrogenase (NAD(P)+): H4317_09340.
- sn-Glycerol 3-phosphate <=> Glycerone phosphate. sn-Glycerol 3-phosphate + NADP+ <=> Glycerone phosphate + NADPH + H+ (R00844, EC 1.1.1.94). Catalysed by glycerol-3-phosphate dehydrogenase (NAD(P)+): H4317_09340.
- sn-Glycerol 3-phosphate <=> Glycerone phosphate. sn-Glycerol 3-phosphate + FAD <=> Glycerone phosphate + FADH2 (R00848, EC 1.1.5.3). Catalysed by glycerol-3-phosphate dehydrogenase: H4317_14945.
- sn-Glycerol 3-phosphate <=> 1-Acyl-sn-glycerol 3-phosphate. Acyl phosphate + sn-Glycerol 3-phosphate <=> 1-Acyl-sn-glycerol 3-phosphate + Orthophosphate (R12241, EC 2.3.1.275). Catalysed by acyl phosphate:glycerol-3-phosphate acyltransferase: plsY (H4317_02775).
- D-Ribulose 5-phosphate <=> D-Xylulose 5-phosphate (R01529, EC 5.1.3.1). Catalysed by ribulose-phosphate 3-epimerase: H4317_09490.
- 2-Polyprenyl-6-methoxy-1,4-benzoquinone <=> 2-Polyprenyl-3-methyl-6-methoxy-1,4-benzoquinone. 2-Polyprenyl-6-methoxy-1,4-benzoquinone + S-Adenosyl-L-methionine <=> 2-Polyprenyl-3-methyl-6-methoxy-1,4-benzoquinone + S-Adenosyl-L-homocysteine (R08774). Catalysed by demethylmenaquinone methyltransferase / 2-methoxy-6-polyprenyl-1,4-benzoquinol methylase: ubiE, H4317_14270.
- D-Fructose 6-phosphate <=> D-Fructose 1,6-bisphosphate. ATP + D-Fructose 6-phosphate <=> ADP + D-Fructose 1,6-bisphosphate (R00756, EC 2.7.1.11). Catalysed by 6-phosphofructokinase 1: pfkA (H4317_07825); 6-phosphofructokinase 2: H4317_16205.
- D-Fructose 1,6-bisphosphate <=> Glycerone phosphate + D-Glyceraldehyde 3-phosphate (R01068, EC 4.1.2.13). Catalysed by fructose-bisphosphate aldolase, class II: fbaA (H4317_18920); fructose-bisphosphate aldolase, class I: H4317_04610.
- D-Glyceraldehyde 3-phosphate <=> Glycerone phosphate (R01015, EC 5.3.1.1). Catalysed by triosephosphate isomerase (TIM): H4317_02740.
- D-Glyceraldehyde 3-phosphate <=> 3-Phospho-D-glyceroyl phosphate. D-Glyceraldehyde 3-phosphate + Orthophosphate + NAD+ <=> 3-Phospho-D-glyceroyl phosphate + NADH + H+ (R01061, EC 1.2.1.12). Catalysed by glyceraldehyde 3-phosphate dehydrogenase (phosphorylating): gap (H4317_08165).
- D-Glyceraldehyde 3-phosphate + D-Fructose 6-phosphate <=> D-Erythrose 4-phosphate + D-Xylulose 5-phosphate. D-Fructose 6-phosphate + D-Glyceraldehyde 3-phosphate <=> D-Erythrose 4-phosphate + D-Xylulose 5-phosphate (R01067, EC 2.2.1.1). Catalysed by transketolase: H4317_07870, H4317_07885.
- D-Glyceraldehyde 3-phosphate + Sedoheptulose 7-phosphate <=> D-Xylulose 5-phosphate + D-Ribose 5-phosphate. Sedoheptulose 7-phosphate + D-Glyceraldehyde 3-phosphate <=> D-Ribose 5-phosphate + D-Xylulose 5-phosphate (R01641, EC 2.2.1.1). Catalysed by transketolase: H4317_07870, H4317_07885.
- D-Ribose 5-phosphate <=> 5-Phospho-alpha-D-ribose 1-diphosphate. ATP + D-Ribose 5-phosphate <=> AMP + 5-Phospho-alpha-D-ribose 1-diphosphate (R01049, EC 2.7.6.1). Catalysed by ribose-phosphate pyrophosphokinase: H4317_15490.
- D-Ribose 5-phosphate <=> D-Ribulose 5-phosphate (R01056, EC 5.3.1.6). Catalysed by ribose 5-phosphate isomerase B: rpiB (H4317_00375).
- D-Glyceraldehyde 3-phosphate + Sedoheptulose 7-phosphate <=> D-Erythrose 4-phosphate + D-Fructose 6-phosphate. Sedoheptulose 7-phosphate + D-Glyceraldehyde 3-phosphate <=> D-Erythrose 4-phosphate + D-Fructose 6-phosphate (R08575, EC 2.2.1.2). Catalysed by transaldolase: fsa (H4317_11615).
- D-Fructose 6-phosphate <=> D-Fructose 1,6-bisphosphate. D-Fructose 1,6-bisphosphate + H2O <=> D-Fructose 6-phosphate + Orthophosphate (R00762, EC 3.1.3.11). Catalysed by fructose-1,6-bisphosphatase I: fbp (H4317_10455), fbp (H4317_12645).
- 2-Oxoadipate <=> Glutaryl-CoA. 2-Oxoadipate + CoA + NAD+ <=> Glutaryl-CoA + CO2 + NADH + H+ (R01933, EC 1.2.1.-). Catalysed by dihydrolipoyl dehydrogenase: lpdA; 2-oxoglutarate dehydrogenase E2 component (dihydrolipoamide succinyltransferase): odhB, H4317_12155.
- Glutaryl-CoA <=> Crotonoyl-CoA. Glutaryl-CoA + Electron-transferring flavoprotein <=> Crotonoyl-CoA + Reduced electron-transferring flavoprotein + CO2 (R02488, EC 1.3.8.6). Catalysed by glutaryl-CoA dehydrogenase: H4317_04090.
- Indole <=> L-Tryptophan. L-Serine + Indole <=> L-Tryptophan + H2O (R00674, EC 4.2.1.20). Catalysed by tryptophan synthase alpha chain: H4317_11930; tryptophan synthase beta chain: trpB.
- L-Arginine <=> Urea + L-Ornithine. L-Arginine + H2O <=> L-Ornithine + Urea (R00551, EC 3.5.3.1). Catalysed by arginase: rocF (H4317_06395).
- L-Arginine <=> Agmatine. L-Arginine <=> Agmatine + CO2 (R00566, EC 4.1.1.19). Catalysed by arginine decarboxylase: H4317_06390.
- Agmatine <=> Putrescine. Agmatine + H2O <=> Putrescine + Urea (R01157, EC 3.5.3.11). Catalysed by agmatinase: H4317_10835.
- Propanoyl-CoA <=> (S)-Methylmalonyl-CoA. ATP + Propanoyl-CoA + HCO3- <=> ADP + Orthophosphate + (S)-Methylmalonyl-CoA (R01859, EC 6.4.1.3). Catalysed by propionyl-CoA carboxylase beta subunit: H4317_14660.
- Prephenate <=> 3-(4-Hydroxyphenyl)pyruvate. Prephenate + NAD+ <=> 3-(4-Hydroxyphenyl)pyruvate + CO2 + NADH + H+ (R01728, EC 1.3.1.12). Catalysed by prephenate dehydrogenase: H4317_00415.
- Isocitrate <=> 2-Oxoglutarate. Isocitrate + NAD+ <=> 2-Oxoglutarate + CO2 + NADH + H+ (R00709, EC 1.1.1.41). Catalysed by isocitrate dehydrogenase (NAD+): H4317_18880.
- Isocitrate <=> Oxalosuccinate. Isocitrate + NADP+ <=> Oxalosuccinate + NADPH + H+ (R01899, EC 1.1.1.42). Catalysed by isocitrate dehydrogenase: H4317_07060, icd (H4317_16050).
- Oxalosuccinate <=> 2-Oxoglutarate. Oxalosuccinate <=> 2-Oxoglutarate + CO2 (R00268, EC 1.1.1.42). Catalysed by isocitrate dehydrogenase: H4317_07060, icd.
- (S)-Malate <=> Oxaloacetate. (S)-Malate + Quinone <=> Oxaloacetate + Hydroquinone (R00361, EC 1.1.5.4). Catalysed by malate dehydrogenase (quinone): H4317_12770.
- (S)-Malate <=> Fumarate. (S)-Malate <=> Fumarate + H2O (R01082, EC 4.2.1.2). Catalysed by fumarate hydratase, class II: fumC (H4317_00625).
- D-Glucose 1-phosphate <=> alpha-D-Glucose 6-phosphate (R00959, EC 5.4.2.2). Catalysed by phosphoglucomutase: H4317_07310.
- alpha-D-Glucose 6-phosphate <=> beta-D-Glucose 6-phosphate (R02739, EC 5.3.1.9). Catalysed by glucose-6-phosphate isomerase: H4317_05240.
- D-Glucono-1,5-lactone 6-phosphate <=> 6-Phospho-D-gluconate. D-Glucono-1,5-lactone 6-phosphate + H2O <=> 6-Phospho-D-gluconate (R02035, EC 3.1.1.31). Catalysed by 6-phosphogluconolactonase: H4317_08905.
- 6-Phospho-D-gluconate <=> D-Ribulose 5-phosphate. 6-Phospho-D-gluconate + NADP+ <=> D-Ribulose 5-phosphate + CO2 + NADPH + H+ (R01528, EC 1.1.1.44). Catalysed by 6-phosphogluconate dehydrogenase: gnd (H4317_07580).
- 6-Phospho-D-gluconate <=> D-Ribulose 5-phosphate. 6-Phospho-D-gluconate + NAD+ <=> D-Ribulose 5-phosphate + CO2 + NADH + H+ (R10221, EC 1.1.1.343). Catalysed by 6-phosphogluconate dehydrogenase: gnd.
- alpha-D-Glucose 6-phosphate <=> beta-D-Fructose 6-phosphate (R02740, EC 5.3.1.9). Catalysed by glucose-6-phosphate isomerase: H4317_05240.
- alpha-D-Glucose 6-phosphate <=> D-Fructose 6-phosphate (R13199, EC 5.3.1.9). Catalysed by glucose-6-phosphate isomerase: H4317_05240.
- D-Glucose 1-phosphate <=> D-Glucose 6-phosphate (R08639, EC 5.4.2.2). Catalysed by phosphoglucomutase: H4317_07310.
- D-Glucono-1,5-lactone <=> D-Gluconic acid. D-Glucono-1,5-lactone + H2O <=> D-Gluconic acid (R01519, EC 3.1.1.17). Catalysed by gluconolactonase: H4317_18335.
- D-Glucose 6-phosphate <=> D-Fructose 6-phosphate (R00771, EC 5.3.1.9). Catalysed by glucose-6-phosphate isomerase: H4317_05240.
- 1D-myo-Inositol 3-phosphate <=> myo-Inositol. 1D-myo-Inositol 3-phosphate + H2O <=> myo-Inositol + Orthophosphate (R01187, EC 3.1.3.25). Catalysed by myo-inositol-1(or 4)-monophosphatase: H4317_00530.
- Starch <=> D-Glucose 1-phosphate. Starch + Orthophosphate <=> Amylose + D-Glucose 1-phosphate (R02111, EC 2.4.1.1). Catalysed by glycogen phosphorylase: glgP (H4317_00280); 4-alpha-glucanotransferase: H4317_01190.
- Starch <=> Maltose + Dextrin. Starch <=> Dextrin + Maltose (R02112, EC 3.2.1.1). Catalysed by alpha-amylase: H4317_03660.
- Maltodextrin <=> Maltose. Maltodextrin + H2O <=> Maltose (R11262, EC 3.2.1.1). Catalysed by alpha-amylase: H4317_03660.
- alpha,alpha-Trehalose <=> D-Glucose. alpha,alpha-Trehalose + H2O <=> 2 D-Glucose (R00010, EC 3.2.1.28). Catalysed by alpha,alpha-trehalase: treF (H4317_18300).
- L-Homoserine <=> O-Succinyl-L-homoserine. Succinyl-CoA + L-Homoserine <=> CoA + O-Succinyl-L-homoserine (R01777, EC 2.3.1.46). Catalysed by homoserine O-acetyltransferase/O-succinyltransferase: metX (H4317_16940).
- Succinate <=> Succinyl-CoA. ATP + Succinate + CoA <=> ADP + Orthophosphate + Succinyl-CoA (R00405, EC 6.2.1.5). Catalysed by succinyl-CoA synthetase alpha subunit: sucD (H4317_15885); succinyl-CoA synthetase beta subunit: sucC (H4317_13325).
- Succinate <=> Fumarate. Quinone + Succinate <=> Hydroquinone + Fumarate (R02164, EC 1.3.5.1). Catalysed by succinate dehydrogenase flavoprotein subunit: H4317_13560; succinate dehydrogenase iron-sulfur subunit: H4317_13565.
- L-Threonine <=> Glycine. L-Threonine <=> Glycine + Acetaldehyde (R00751, EC 4.1.2.48). Catalysed by threonine aldolase: H4317_07105.
- (3R,2'S)-Myxol 2'-alpha-L-fucoside <=> (3S,2'S)-4-Ketomyxol 2'-alpha-L-fucoside. (3R,2'S)-Myxol 2'-alpha-L-fucoside + 2 Reduced acceptor + 2 Oxygen <=> (3S,2'S)-4-Ketomyxol 2'-alpha-L-fucoside + 2 Acceptor + 3 H2O (R07557, EC 1.14.99.64). Catalysed by beta-carotene/zeaxanthin 4-ketolase: H4317_13700.
- Links Echinenone and 3'-Hydroxyechinenone. Echinenone + 2 Reduced ferredoxin + H+ + Oxygen <=> 3'-Hydroxyechinenone + 2 Oxidized ferredoxin + H2O (R07561, EC 1.14.15.24). Catalysed by beta-carotene 3-hydroxylase: H4317_13745.
- Links 3'-Hydroxyechinenone and Phoenicoxanthin. 3'-Hydroxyechinenone + 2 Reduced acceptor + 2 Oxygen <=> Phoenicoxanthin + 2 Acceptor + 3 H2O (R07566, EC 1.14.99.64). Catalysed by beta-carotene/zeaxanthin 4-ketolase: H4317_13700.
- Links 3'-Hydroxyechinenone and Adonixanthin. 3'-Hydroxyechinenone + 2 Reduced ferredoxin + H+ + Oxygen <=> Adonixanthin + 2 Oxidized ferredoxin + H2O (R07569, EC 1.14.15.24). Catalysed by beta-carotene 3-hydroxylase: H4317_13745.
- Adonixanthin <=> Astaxanthin. Adonixanthin + 2 Reduced acceptor + 2 Oxygen <=> Astaxanthin + 2 Acceptor + 3 H2O (R07573, EC 1.14.99.64). Catalysed by beta-carotene/zeaxanthin 4-ketolase: H4317_13700.
- Echinenone <=> 3-Hydroxyechinenone. Echinenone + 2 Reduced ferredoxin + H+ + Oxygen <=> 3-Hydroxyechinenone + 2 Oxidized ferredoxin + H2O (R07562, EC 1.14.15.24). Catalysed by beta-carotene 3-hydroxylase: H4317_13745.
- 3-Hydroxyechinenone <=> Phoenicoxanthin. 3-Hydroxyechinenone + 2 Reduced acceptor + 2 Oxygen <=> Phoenicoxanthin + 2 Acceptor + 3 H2O (R07567, EC 1.14.99.63). Catalysed by beta-carotene/zeaxanthin 4-ketolase: H4317_13700.
- 3-Hydroxyechinenone <=> Adonixanthin. 3-Hydroxyechinenone + 2 Reduced ferredoxin + H+ + Oxygen <=> Adonixanthin + 2 Oxidized ferredoxin + H2O (R07570, EC 1.14.15.24). Catalysed by beta-carotene 3-hydroxylase: H4317_13745.
- Zeaxanthin <=> Adonixanthin. Zeaxanthin + 2 Reduced acceptor + 2 Oxygen <=> Adonixanthin + 2 Acceptor + 3 H2O (R07571, EC 1.14.99.64). Catalysed by beta-carotene/zeaxanthin 4-ketolase: H4317_13700.
- Links beta-Cryptoxanthin and 3'-Hydroxyechinenone. beta-Cryptoxanthin + 2 Reduced acceptor + 2 Oxygen <=> 3'-Hydroxyechinenone + 2 Acceptor + 3 H2O (R07564, EC 1.14.99.63). Catalysed by beta-carotene/zeaxanthin 4-ketolase: H4317_13700.
- beta-Cryptoxanthin <=> 3-Hydroxyechinenone. beta-Cryptoxanthin + 2 Reduced acceptor + 2 Oxygen <=> 3-Hydroxyechinenone + 2 Acceptor + 3 H2O (R07565, EC 1.14.99.64). Catalysed by beta-carotene/zeaxanthin 4-ketolase: H4317_13700.
- Penicillin <=> 6-Aminopenicillanate. Penicillin + H2O <=> Carboxylate + 6-Aminopenicillanate (R02170, EC 3.5.1.11). Catalysed by penicillin G amidase: H4317_18105.
- Fe-coproporphyrin III <=> Coproporphyrin III. Fe-coproporphyrin III + 2 H+ <=> Coproporphyrin III + Fe2+ (R11329, EC 4.99.1.9). Catalysed by protoporphyrin/coproporphyrin ferrochelatase: hemH.
- Aminofructose 6-phosphate <=> Iminoerythrose 4-phosphate. Aminofructose 6-phosphate + D-Ribose 5-phosphate <=> Iminoerythrose 4-phosphate + Sedoheptulose 7-phosphate (R06590, EC 2.2.1.1). Catalysed by transketolase: H4317_07870, H4317_07885.
- 4,4'-Diaponeurosporene <=> 4,4'-Diaponeurosporenic acid. 4,4'-Diaponeurosporene + 3 Reduced acceptor + 3 Oxygen <=> 4,4'-Diaponeurosporenic acid + 3 Acceptor + 4 H2O (R07654). Catalysed by diapolycopene oxygenase: crtI (H4317_00310).
- 4,4'-Diapolycopene <=> 4,4'-Diapolycopenedial. 4,4'-Diapolycopene + 4 Reduced acceptor + 4 Oxygen <=> 4,4'-Diapolycopenedial + 4 Acceptor + 6 H2O (R09671, EC 1.14.99.44). Catalysed by diapolycopene oxygenase: crtI.
- AMP <=> ADP. ATP + AMP <=> 2 ADP (R00127, EC 2.7.4.3). Catalysed by adenylate kinase: H4317_15000.
- IMP <=> 1-(5'-Phosphoribosyl)-5-formamido-4-imidazolecarboxamide. IMP + H2O <=> 1-(5'-Phosphoribosyl)-5-formamido-4-imidazolecarboxamide (R01127, EC 3.5.4.10). Catalysed by phosphoribosylaminoimidazolecarboxamide formyltransferase / IMP cyclohydrolase: purH (H4317_16670).
- IMP <=> Xanthosine 5'-phosphate. IMP + NAD+ + H2O <=> Xanthosine 5'-phosphate + NADH + H+ (R01130, EC 1.1.1.205). Catalysed by IMP dehydrogenase: guaB (H4317_04025).
- Xanthosine 5'-phosphate <=> Xanthine. Xanthosine 5'-phosphate + Diphosphate <=> Xanthine + 5-Phospho-alpha-D-ribose 1-diphosphate (R02142, EC 2.4.2.8). Catalysed by hypoxanthine phosphoribosyltransferase: hpt (H4317_15005).
- Xanthosine 5'-phosphate <=> Xanthosine. Xanthosine 5'-phosphate + H2O <=> Xanthosine + Orthophosphate (R02719, EC 3.1.3.5). Catalysed by 5'-nucleotidase: H4317_05175; 5'/3'-nucleotidase: surE (H4317_10205).
- Xanthosine <=> Xanthine. Xanthosine + Orthophosphate <=> Xanthine + alpha-D-Ribose 1-phosphate (R02297, EC 2.4.2.1). Catalysed by purine-nucleoside phosphorylase: H4317_13925.
- L-Asparagine <=> L-Aspartate. ATP + L-Aspartate + Ammonia <=> AMP + Diphosphate + L-Asparagine (R00483, EC 6.3.1.1). Catalysed by aspartate--ammonia ligase: H4317_07590.
- L-Asparagine <=> L-Aspartate. L-Asparagine + H2O <=> L-Aspartate + Ammonia (R00485, EC 3.5.1.1). Catalysed by L-asparaginase: H4317_12525; L-asparaginase / beta-aspartyl-peptidase: H4317_08545.
- L-Asparagine <=> L-Aspartate. ATP + L-Aspartate + L-Glutamine + H2O <=> AMP + Diphosphate + L-Asparagine + L-Glutamate (R00578, EC 6.3.5.4). Catalysed by asparagine synthase (glutamine-hydrolysing): asnB (H4317_15175).
- N-Acetylornithine <=> L-Ornithine. N-Acetylornithine + H2O <=> Acetate + L-Ornithine (R00669, EC 3.5.1.16). Catalysed by acetylornithine deacetylase: H4317_14030.
- Ethanol <=> Acetaldehyde. Ethanol + NADP+ <=> Acetaldehyde + NADPH + H+ (R00746, EC 1.1.1.2). Catalysed by alcohol dehydrogenase (NADP+): H4317_11405, H4317_16100.
- 5-Phosphoribosylamine <=> 5-Phospho-alpha-D-ribose 1-diphosphate. 5-Phosphoribosylamine + Diphosphate + L-Glutamate <=> L-Glutamine + 5-Phospho-alpha-D-ribose 1-diphosphate + H2O (R01072, EC 2.4.2.14). Catalysed by amidophosphoribosyltransferase: purF (H4317_02220).
- L-Leucine <=> 4-Methyl-2-oxopentanoate. L-Leucine + H2O + NAD+ <=> 4-Methyl-2-oxopentanoate + Ammonia + NADH + H+ (R01088, EC 1.4.1.9). Catalysed by leucine dehydrogenase: H4317_18895.
- L-Leucine <=> 4-Methyl-2-oxopentanoate. L-Leucine + 2-Oxoglutarate <=> 4-Methyl-2-oxopentanoate + L-Glutamate (R01090, EC 2.6.1.42). Catalysed by branched-chain amino acid aminotransferase: H4317_05310.
- Butanoyl-CoA <=> Crotonoyl-CoA. Butanoyl-CoA + FAD <=> FADH2 + Crotonoyl-CoA (R01175, EC 1.3.8.1). Catalysed by butyryl-CoA dehydrogenase: H4317_03060.
- alpha-D-Glucose <=> beta-D-Glucose (R01602, EC 5.1.3.3). Catalysed by aldose 1-epimerase: H4317_07025.
- N-Acetylornithine <=> N-Acetyl-L-glutamate 5-semialdehyde. N-Acetylornithine + 2-Oxoglutarate <=> N-Acetyl-L-glutamate 5-semialdehyde + L-Glutamate (R02283, EC 2.6.1.11). Catalysed by acetylornithine/N-succinyldiaminopimelate aminotransferase: H4317_14005.
- Bilirubin beta-diglucuronide <=> D-Urobilinogen. Bilirubin beta-diglucuronide + 2 H2O + 3 Reduced acceptor <=> D-Urobilinogen + 2 D-Glucuronate + 3 Acceptor (R04979, EC 3.2.1.31). Catalysed by beta-glucuronidase: H4317_01160.
- Prunasin <=> Mandelonitrile. Prunasin + H2O <=> Mandelonitrile + D-Glucose (R02558, EC 3.2.1.21). Catalysed by beta-glucosidase: bglX.
- Long-chain acyl-CoA <=> Long-chain alcohol. Long-chain acyl-CoA + 2 NADPH + 2 H+ <=> Long-chain alcohol + 2 NADP+ + CoA (R10104, EC 1.2.1.84). Catalysed by alcohol-forming fatty acyl-CoA reductase: H4317_01365.
- Tropine <=> Tropinone. Tropine + NADP+ <=> Tropinone + NADPH + H+ (R02832, EC 1.1.1.206). Catalysed by tropinone reductase I: H4317_01415.
- Prunasin <=> Amygdalin. Prunasin + D-Glucose <=> Amygdalin + H2O (R02985, EC 3.2.1.21). Catalysed by beta-glucosidase: bglX.
- (S)-3-Hydroxybutanoyl-CoA <=> Crotonoyl-CoA. (S)-3-Hydroxybutanoyl-CoA <=> Crotonoyl-CoA + H2O (R03026, EC 4.2.1.150). Catalysed by short-chain-enoyl-CoA hydratase: H4317_17030.
- (S)-2-Methylbutanoyl-CoA <=> 2-Methylbut-2-enoyl-CoA. (S)-2-Methylbutanoyl-CoA + Acceptor <=> 2-Methylbut-2-enoyl-CoA + Reduced acceptor (R03172, EC 1.3.8.1). Catalysed by butyryl-CoA dehydrogenase: H4317_03060.
- 5-Phosphoribosylamine <=> 5'-Phosphoribosylglycinamide. ATP + 5-Phosphoribosylamine + Glycine <=> ADP + Orthophosphate + 5'-Phosphoribosylglycinamide (R04144, EC 6.3.4.13). Catalysed by phosphoribosylamine---glycine ligase: purD (H4317_02210).
- 5'-Phosphoribosylglycinamide <=> 5'-Phosphoribosyl-N-formylglycinamide. 10-Formyltetrahydrofolate + 5'-Phosphoribosylglycinamide <=> Tetrahydrofolate + 5'-Phosphoribosyl-N-formylglycinamide (R04325, EC 2.1.2.2). Catalysed by phosphoribosylglycinamide formyltransferase 1: purN (H4317_02215).
- 5'-Phosphoribosyl-N-formylglycinamide <=> 2-(Formamido)-N1-(5'-phosphoribosyl)acetamidine. ATP + 5'-Phosphoribosyl-N-formylglycinamide + L-Glutamine + H2O <=> ADP + Orthophosphate + 2-(Formamido)-N1-(5'-phosphoribosyl)acetamidine + L-Glutamate (R04463, EC 6.3.5.3). Catalysed by phosphoribosylformylglycinamidine synthase subunit PurQ / glutaminase: H4317_02195; phosphoribosylformylglycinamidine synthase subunit PurSL: H4317_02190.
- 2-(Formamido)-N1-(5'-phosphoribosyl)acetamidine <=> Aminoimidazole ribotide. ATP + 2-(Formamido)-N1-(5'-phosphoribosyl)acetamidine <=> ADP + Orthophosphate + Aminoimidazole ribotide (R04208, EC 6.3.3.1). Catalysed by phosphoribosylformylglycinamidine cyclo-ligase: H4317_02225.
- 5-Carboxyamino-1-(5-phospho-D-ribosyl)imidazole <=> 1-(5-Phospho-D-ribosyl)-5-amino-4-imidazolecarboxylate (R07405, EC 5.4.99.18). Catalysed by 5-(carboxyamino)imidazole ribonucleotide mutase: purE (H4317_14115).
- 1-(5-Phospho-D-ribosyl)-5-amino-4-imidazolecarboxylate <=> 1-(5'-Phosphoribosyl)-5-amino-4-(N-succinocarboxamide)-imidazole. ATP + 1-(5-Phospho-D-ribosyl)-5-amino-4-imidazolecarboxylate + L-Aspartate <=> ADP + Orthophosphate + 1-(5'-Phosphoribosyl)-5-amino-4-(N-succinocarboxamide)-imidazole (R04591, EC 6.3.2.6). Catalysed by phosphoribosylaminoimidazole-succinocarboxamide synthase: H4317_02200.
- 1-(5'-Phosphoribosyl)-5-amino-4-(N-succinocarboxamide)-imidazole <=> 1-(5'-Phosphoribosyl)-5-amino-4-imidazolecarboxamide. 1-(5'-Phosphoribosyl)-5-amino-4-(N-succinocarboxamide)-imidazole <=> Fumarate + 1-(5'-Phosphoribosyl)-5-amino-4-imidazolecarboxamide (R04559, EC 4.3.2.2). Catalysed by adenylosuccinate lyase: purB (H4317_06355).
- 1-(5'-Phosphoribosyl)-5-amino-4-imidazolecarboxamide <=> 1-(5'-Phosphoribosyl)-5-formamido-4-imidazolecarboxamide. 10-Formyltetrahydrofolate + 1-(5'-Phosphoribosyl)-5-amino-4-imidazolecarboxamide <=> Tetrahydrofolate + 1-(5'-Phosphoribosyl)-5-formamido-4-imidazolecarboxamide (R04560, EC 2.1.2.3). Catalysed by phosphoribosylaminoimidazolecarboxamide formyltransferase / IMP cyclohydrolase: purH.
- 2-Octaprenyl-6-methoxy-1,4-benzoquinone <=> 2-Octaprenyl-3-methyl-6-methoxy-1,4-benzoquinone. 2-Octaprenyl-6-methoxy-1,4-benzoquinone + S-Adenosyl-L-methionine <=> 2-Octaprenyl-3-methyl-6-methoxy-1,4-benzoquinone + S-Adenosyl-L-homocysteine (R04990). Catalysed by demethylmenaquinone methyltransferase / 2-methoxy-6-polyprenyl-1,4-benzoquinol methylase: ubiE, H4317_14270.
- dTDP-4-amino-2,4-dideoxy-beta-L-xylose <=> dTDP-4-oxo-2-deoxy-beta-L-xylose. dTDP-4-amino-2,4-dideoxy-beta-L-xylose + 2-Oxoglutarate <=> dTDP-4-oxo-2-deoxy-beta-L-xylose + L-Glutamate (R11475, EC 2.6.1.-). Catalysed by dTDP-4-amino-4,6-dideoxy-D-glucose/dTDP-4-amino-2,4-dideoxy-beta-L-xylose transaminase: H4317_15125.
- UDP-glucose <=> Amylose. UDP-glucose + Amylose <=> UDP + Amylose (R00292, EC 2.4.1.11). Catalysed by glycogen synthase: H4317_06505.
- D-Fructose <=> D-Fructose 6-phosphate. ATP + D-Fructose <=> ADP + D-Fructose 6-phosphate (R00760, EC 2.7.1.4). Catalysed by fructokinase: H4317_03225.
- Sucrose <=> D-Fructose. Sucrose + H2O <=> D-Fructose + D-Glucose (R00801, EC 3.2.1.20). Catalysed by alpha-glucosidase: H4317_06010.
- UDP-glucose <=> alpha,alpha'-Trehalose 6-phosphate. UDP-glucose + alpha-D-Glucose 6-phosphate <=> UDP + alpha,alpha'-Trehalose 6-phosphate (R02737, EC 2.4.1.15). Catalysed by trehalose 6-phosphate synthase/phosphatase: H4317_08145.
- alpha,alpha'-Trehalose 6-phosphate <=> alpha,alpha-Trehalose. alpha,alpha'-Trehalose 6-phosphate + H2O <=> alpha,alpha-Trehalose + Orthophosphate (R02778, EC 3.1.3.12). Catalysed by trehalose 6-phosphate synthase/phosphatase: H4317_08145.
- (S)-3-Methyl-2-oxopentanoic acid + Enzyme N6-(lipoyl)lysine <=> [Dihydrolipoyllysine-residue (2-methylpropanoyl)transferase] S-(2-methylbutanoyl)dihydrolipoyllysine + CO2 (R04225, EC 1.2.4.4). Catalysed by 2-oxoisovalerate dehydrogenase E1 component: H4317_01795, H4317_09230.
- Prephytoene diphosphate <=> all-trans-Phytoene + Diphosphate (R07270, EC 2.5.1.32). Catalysed by 15-cis-phytoene synthase: H4317_13720.
- Enzyme N6-(dihydrolipoyl)lysine + NAD+ <=> Enzyme N6-(lipoyl)lysine + NADH + H+ (R07618, EC 1.8.1.4). Catalysed by dihydrolipoyl dehydrogenase: lpdA.

Other genes on the map:
- plsX (H4317_10785): phosphate acyltransferase PlsX [K03621; EC 2.3.1.274]

Modules complete in this genome:
- Lysine biosynthesis, DAP aminotransferase pathway, aspartate => lysine (M00527)
- Cysteine biosynthesis, serine => cysteine (M00021)
- Tryptophan biosynthesis, chorismate => tryptophan (M00023)
- Histidine biosynthesis, PRPP => histidine (M00026)
- Glyoxylate cycle (M00012)
- Heme biosynthesis, plants and bacteria, glutamate => heme (M00121)
- Lycopene biosynthesis, geranylgeranyl-PP => lycopene (M00097)
- dTDP-L-Rha biosynthesis, Glc-1P => dTDP-L-Rha (M00793)
- Astaxanthin biosynthesis, beta-carotene => astaxanthin (M01044)
- Zeaxanthin biosynthesis, lycopene => beta-carotene => zeaxanthin (M01045)
